A KEGG organism pathway
Organism: Lacticaseibacillus paracasei N1115 (Prokaryotes > Bacteria > Bacilli > Lacticaseibacillus)
The steps and any description are KEGG's general ones. This genome's genes are matched to them by orthology.

Genes:
- AF91_11415: NADH dehydrogenase [K03885; EC 1.6.5.9]
- AF91_14300: cytochrome D ubiquinol oxidase subunit I [K00425; EC 7.1.1.7]
- AF91_10605: cytochrome D ubiquinol oxidase subunit I [K00425; EC 7.1.1.7]
- AF91_14305: cytochrome C oxidase assembly protein [K00426; EC 7.1.1.7]
- AF91_10600: cytochrome C oxidase assembly protein [K00426; EC 7.1.1.7]
- AF91_08065: F0F1 ATP synthase subunit alpha [K02111; EC 7.1.2.2, 7.2.2.1]
- AF91_08055: F0F1 ATP synthase subunit beta [K02112; EC 7.1.2.2, 7.2.2.1]
- AF91_08060: F0F1 ATP synthase subunit gamma [K02115]
- AF91_08070: ATP synthase subunit delta [K02113]
- AF91_08050: F0F1 ATP synthase subunit epsilon [K02114]
- AF91_08085: F0F1 ATP synthase subunit A [K02108]
- AF91_08075: F0F1 ATP synthase subunit B [K02109]
- AF91_08080: F0F1 ATP synthase subunit C [K02110]
- AF91_14835: cation-transporting ATPase [K01535; EC 7.1.2.1]
- AF91_06260: inorganic pyrophosphatase [K01507; EC 3.6.1.1]
- AF91_06815: pyrophosphatase [K15986; EC 3.6.1.1]
- AF91_12980: polyphosphate kinase [K00937; EC 2.7.4.1]

This pathway is Oxidative phosphorylation - Lacticaseibacillus paracasei N1115.
KEGG pathway lpq00190
Class: Metabolism > Energy metabolism

Modules complete in this genome:
- F-type ATPase, prokaryotes and chloroplasts (M00157)
